One subsystem of SRR9221997.asm1 (Gibbons-Lab/2021_microbiome_course_data), a genome-scale metabolic model of an organism or community that the file does not name: 4 reactions and 3 genes.
The model file names no subsystems; reactions are grouped by the subsystem or pathway that their identifiers have in BiGG, VMH, KEGG or MetaCyc, so a group may be only a fragment of its pathway.

1. GALt2_3
   Beta D-Galactose [extracellular space] + H+ [extracellular space] → Beta D-Galactose [cytosol] + H+ [cytosol]

2. MALt3r
   H+ [extracellular space] + L-Malate [cytosol] → H+ [cytosol] + L-Malate [extracellular space]
   Genes: k141_186_12

3. D sorbitol transport in via proton symport
   H+ [extracellular space] + D-Sorbitol [extracellular space] → H+ [cytosol] + D-Sorbitol [cytosol]
   Genes: k141_65_18
   MetaNetX MNXR104291

4. XANt3
   Uracil [extracellular space] + Xanthine [extracellular space] → Uracil [cytosol] + Xanthine [cytosol]
   Genes: k141_95_8

Subsystem: Secondary transporters